Transport, extracellular in an organism or community that the file does not name
Subsystem of SRR9206068.asm1 (Gibbons-Lab/2021_microbiome_course_data), a genome-scale metabolic model of an organism or community that the file does not name. It holds 38 reactions and 29 genes.
The model file names no subsystems; reactions are grouped by the subsystem or pathway that their identifiers have in BiGG, VMH, KEGG or MetaCyc, so a group may be only a fragment of its pathway.

- L Arabinitol [extracellular space] <=> L Arabinitol [cytosol]. L arabinitol transport via passive diffusion, no gene assigned. MetaNetX MNXR95190.
- Acetaldehyde [extracellular space] <=> Acetaldehyde [cytosol]. Acetaldehyde reversible transport, spontaneous (no gene). MetaNetX MNXR95212.
- N-Acetyl-L-glutamate [cytosol] <=> N-Acetyl-L-glutamate [extracellular space]. Transport of N-Acetyl-L-Glutamate, Diffusion, no gene assigned.
- L-Alanine [extracellular space] + H+ [extracellular space] => L-Alanine [cytosol] + H+ [cytosol]. L alanine reversible transport via proton symport, encoded by k141_40_127. Rhea 29443, 29444; MetaNetX MNXR95704.
- L-Alanine [extracellular space] + Sodium [extracellular space] => L-Alanine [cytosol] + Sodium [cytosol]. Alanine-Sodium symporter, encoded by k141_27_203 or k141_27_404 or k141_40_127. Rhea 29283, 29284; MetaNetX MNXR95692.
- L-Arginine [extracellular space] + H+ [extracellular space] => L-Arginine [cytosol] + H+ [cytosol]. L arganine reversible transport via proton symport, encoded by k141_27_203. MetaNetX MNXR95953.
- L-Arginine [extracellular space] <=> L-Arginine [cytosol]. ARGtiDF, encoded by k141_27_203. Rhea 32143, 32144; MetaNetX MNXR95951.
- L-Asparagine [extracellular space] + Sodium [extracellular space] => L-Asparagine [cytosol] + Sodium [cytosol]. L-asparagine transport in via sodium symport, encoded by k141_27_404. MetaNetX MNXR96057.
- Benzoate [extracellular space] <=> Benzoate [cytosol]. Benzoate transport (diffusion), spontaneous (no gene). Rhea 32811, 32812; MetaNetX MNXR96370.
- ATP [cytosol] + 2 Calcium [cytosol] + H2O [cytosol] => ADP [cytosol] + 2 Calcium [extracellular space] + H+ [extracellular space] + Phosphate [cytosol]. CAATPS, encoded by k141_38_15. MetaNetX MNXR96438.
- CO2 [extracellular space] <=> CO2 [cytosol]. CO2 transporter via diffusion, spontaneous (no gene). MetaNetX MNXR96810.
- ATP [cytosol] + Deoxyribose [extracellular space] + H2O [cytosol] => ADP [cytosol] + Deoxyribose [cytosol] + H+ [cytosol] + Phosphate [cytosol]. Deoxyribose transport via ABC system, encoded by k141_56_111. MetaNetX MNXR97782.
- H+ [extracellular space] + D-Lactate [extracellular space] => H+ [cytosol] + D-Lactate [cytosol]. D lactate transport via proton symport, encoded by k141_63_56. MetaNetX MNXR97838.
- Fe2+ [extracellular space] => Fe2+ [cytosol]. Iron  II  transport, encoded by k141_22_10 or k141_22_98 or k141_40_120 or k141_53_56 or k141_56_90. Rhea 28486, 28487; MetaNetX MNXR99505.
- Glycolaldehyde [extracellular space] <=> Glycolaldehyde [cytosol]. Glycoaldehydye reversible transport, no gene assigned. MetaNetX MNXR100061.
- D-Glucose [extracellular space] + H+ [extracellular space] => D-Glucose [cytosol] + H+ [cytosol]. D-glucose transport in via proton symport, encoded by k141_42_5 or k141_43_690. MetaNetX MNXR100238.
- Glycolate [extracellular space] <=> Glycolate [cytosol]. Glycolate transport via diffusion, no gene assigned. Rhea 29447, 29448; MetaNetX MNXR100333.
- Glycolate [extracellular space] + H+ [extracellular space] => Glycolate [cytosol] + H+ [cytosol]. Glycolate transport via proton symport, reversible, encoded by k141_63_56. Rhea 29411, 29412; MetaNetX MNXR100334.
- Glycine [extracellular space] + H+ [extracellular space] => Glycine [cytosol] + H+ [cytosol]. Glycine reversible transport via proton symport, encoded by k141_40_127. Rhea 28899, 28900; MetaNetX MNXR100368.
- Glycine [extracellular space] + Sodium [extracellular space] => Glycine [cytosol] + Sodium [cytosol]. Glycine transport via sodium symport, encoded by k141_27_404. MetaNetX MNXR100351.
- Guanine [extracellular space] <=> Guanine [cytosol]. Guanine transport, encoded by k141_43_285. MetaNetX MNXR100465.
- H2O [extracellular space] <=> H2O [cytosol]. H2O transport via diffusion, encoded by k141_15_273 (can also be spontaneous). Rhea 29667, 29668; MetaNetX MNXR98641.
- H+ [extracellular space] + Potassium [extracellular space] => H+ [cytosol] + Potassium [cytosol]. Potassium reversible transport  via proton symport, encoded by k141_22_119 or k141_63_48. Rhea 28490, 28491; MetaNetX MNXR100951.
- L-Lysine [extracellular space] <=> L-Lysine [cytosol]. LYStiDF, encoded by k141_27_203. MetaNetX MNXR101269.
- H+ [extracellular space] + L-Lactate [extracellular space] => H+ [cytosol] + L-Lactate [cytosol]. L lactate reversible transport via proton symport, encoded by k141_63_56. Rhea 29415, 29416; MetaNetX MNXR101277.
- H+ [extracellular space] + D-Mannose [extracellular space] => H+ [cytosol] + D-Mannose [cytosol]. D mannose transport in via proton symport, encoded by k141_15_166 or k141_38_50 or k141_43_390 or k141_47_1. MetaNetX MNXR101403.
- H+ [extracellular space] + Sodium [cytosol] => H+ [cytosol] + Sodium [extracellular space]. Sodium proton antiporter  HNA is 11, encoded by k141_22_17 or k141_22_64 or k141_27_31 or k141_43_177. Rhea 29419, 29420; MetaNetX MNXR101803.
- Nitric oxide [extracellular space] <=> Nitric oxide [cytosol]. NO transport (diffusion), no gene assigned. MetaNetX MNXR101998.
- Octadecenoate (n-C18:1) [extracellular space] <=> Octadecenoate (n-C18:1) [cytosol]. Octadecenoate  n C181  transport in via uniport, no gene assigned. Rhea 33655, 33656; MetaNetX MNXR99110.
- Ornithine [extracellular space] <=> Ornithine [cytosol]. Ornithine transport via diffusion, encoded by k141_27_203. MetaNetX MNXR102223.
- Protoheme [extracellular space] <=> Protoheme [cytosol]. Heme transport, no gene assigned. MetaNetX MNXR102625.
- H+ [extracellular space] + L-Proline [extracellular space] => H+ [cytosol] + L-Proline [cytosol]. L proline reversible transport via proton symport, encoded by k141_15_273. Rhea 28963, 28964; MetaNetX MNXR103211.
- H+ [extracellular space] + Spermidine [cytosol] => H+ [cytosol] + Spermidine [extracellular space]. Spermidine transport in via proton antiport, no gene assigned. Rhea 28735, 28736; MetaNetX MNXR104497.
- H+ [extracellular space] + Succinate [extracellular space] => H+ [cytosol] + Succinate [cytosol]. Succinate transport via proton symport, encoded by k141_35_15. MetaNetX MNXR104622.
- Thymine [extracellular space] <=> Thymine [cytosol]. Thymine reversible transport via facilated diffusion, encoded by k141_43_285. MetaNetX MNXR104853.
- Uracil [extracellular space] <=> Uracil [cytosol]. Uracil transport via facilated diffusion, encoded by k141_43_285 or k141_43_558. Rhea 27318, 27319; MetaNetX MNXR105147.
- Urea [extracellular space] <=> Urea [cytosol]. Urea transport via facilitate diffusion, encoded by k141_43_946. Rhea 32799, 32800; MetaNetX MNXR105156.
- D-Xylose [extracellular space] <=> D-Xylose [cytosol]. D xylose reversible transport, encoded by k141_27_42 or k141_43_390. MetaNetX MNXR105270.

Genes: k141_40_127, k141_27_203, k141_27_404, k141_38_15, k141_56_111, k141_63_56, k141_22_10, k141_22_98, k141_40_120, k141_53_56, k141_56_90, k141_42_5, k141_43_690, k141_43_285, k141_15_273, k141_22_119, k141_63_48, k141_15_166, k141_38_50, k141_43_390, k141_47_1, k141_22_17, k141_22_64, k141_27_31, k141_43_177, k141_35_15, k141_43_558, k141_43_946, k141_27_42